Glutathione metabolism in Vibrio mimicus MB-451
Subsystem of AGORA 1.03 Vibrio mimicus MB-451, a genome-scale metabolic model of Vibrio mimicus MB-451. It holds 8 reactions and 12 genes.

1. Alanyl Aminopeptidase (Cys-Gly) (AMPTASECG), EC 3.4.11.1, 3.4.11.2, 3.4.11.23
   L-cysteinylglycine + H2O -> L-cysteine + Glycine  (cytosol)
   Genes: g.2920.peg.3657 or g.2920.peg.1393 or g.2920.peg.135 or g.2920.peg.3266 or g.2920.peg.749 or g.2920.peg.373 or g.2920.peg.749

2. Gamma-Glutamylcysteine Synthetase (GLUCYS), EC 6.3.2.2
   ATP + L-cysteine + L-glutamate(1-) -> ADP + gamma-L-Glutamyl-L-cysteine + H+ + phosphate  (cytosol)
   Genes: g.2920.peg.1855

3. Glutathione Synthetase (GTHS), EC 6.3.2.3
   ATP + gamma-L-Glutamyl-L-cysteine + Glycine -> ADP + Reduced glutathione + H+ + phosphate  (cytosol)
   Genes: g.2920.peg.1708

4. glutathione disulfide reductase (GTHRD)
   2 Reduced glutathione + NADP+ <-> Oxidized glutathione + H+ + NADPH  (cytosol)
   Genes: g.2920.peg.1940

5. 5-Oxoproline Amidohydrolase (ATP-Hydrolysing) (Ir) (OPAHir)
   5-oxoprolinate + ATP + 2 H2O -> ADP + L-glutamate(1-) + H+ + phosphate  (cytosol)
   Genes: g.2920.peg.2117

6. (5-Glutamyl)-peptide:amino-acid 5-glutamyltransferase (5GLUP5T1)
   L-3-Cyanoalanine + L-glutamate(1-) + H+ <-> gamma-Glutamyl-beta-cyanoalanine + H2O  (cytosol)
   Genes: g.2920.peg.2965 or g.2920.peg.1205

7. (5-Glutamyl)-peptide:amino-acid 5-glutamyltransferase (5GLUP5T2)
   L-3-Cyanoalanine + L-glutamate(1-) + 2 H+ -> gamma-Glutamyl-3-aminopropiononitrile + CO2 + H2O  (cytosol)
   Genes: g.2920.peg.2965 or g.2920.peg.1205

8. Gamma-glutamyltransferase (GGTA)
   L-cysteinylglycine + L-glutamate(1-) -> Reduced glutathione + H2O  (cytosol)
   Genes: g.2920.peg.2965 or g.2920.peg.1205

Genes: g.2920.peg.2965, g.2920.peg.1205, g.2920.peg.3657, g.2920.peg.1393, g.2920.peg.135, g.2920.peg.3266, g.2920.peg.749, g.2920.peg.373, g.2920.peg.1855, g.2920.peg.1940, g.2920.peg.1708, g.2920.peg.2117